Lactobacillus florum 2F (Tjmoutinho/Lactobacillus), a genome-scale metabolic model of Fructilactobacillus florum: subsystems with one or two reactions
The model file names no subsystems; reactions are grouped by the subsystem or pathway that their identifiers have in BiGG, VMH, KEGG or MetaCyc, so a group may be only a fragment of its pathway.

Benzoate degradation
1. (S)-3-Hydroxybutanoyl-CoA:NADP+ oxidoreductase (rxn01452_c), EC 1.1.1.157
   NADP + (S)-3-Hydroxybutyryl-CoA ⇌ NADPH + H+ + Acetoacetyl-CoA  (cytosol)
   Genes: 1221537_._3_._peg_._132 or 1221537_._3_._peg_._132

Limonene and pinene degradation
1. trans-2-Methyl-5-isopropylhexa-2,5-dienal dehydrogenase (rxn04271_c), EC 1.2.1.-
   H2O + NAD + trans-2-Methyl-5-isopropylhexa-2,5-dienal ⇌ NADH + 2 H+ + trans-2-Methyl-5-isopropylhexa-2,5-dienoic acid  (cytosol)
   Genes: 1221537_._3_._peg_._600
2. cis-2-Methyl-5-isopropylhexa-2,5-dienal dehydrogenase (rxn04270_c), EC 1.2.1.-
   H2O + NAD + cis-2-Methyl-5-isopropylhexa-2,5-dienal ⇌ NADH + 2 H+ + cis-2-Methyl-5-isopropylhexa-2,5-dienoic acid  (cytosol)
   Genes: 1221537_._3_._peg_._600

(aminomethyl)phosphonate degradation
1. diphosphate phosphohydrolase (rxn00001_c), EC 3.6.1.1
   H2O + PPi → 2 Phosphate + H+  (cytosol)
   Genes: 1221537_._3_._peg_._50

Vitamin B6 metabolism
1. D-erythrose 4-phosphate:NAD+ oxidoreductase (rxn01331_c), EC 1.2.1.72
   H2O + NAD + D-Erythrose4-phosphate → NADH + 2 H+ + 4-Phosphoerythronate  (cytosol)
   Genes: 1221537_._3_._peg_._712
2. Pyridoxal 5-phosphate synthase (rxn05144_c)
   L-Glutamine + Glyceraldehyde3-phosphate + D-Ribulose5-phosphate → 3 H2O + Phosphate + Pyridoxal phosphate + L-Glutamate + H+  (cytosol)

Phosphonate and phosphinate metabolism
1. CTP:ethanolamine-phosphate cytidylyltransferase (rxn02961_c), EC 2.7.7.14
   CTP + Ciliatine ⇌ PPi + H+ + CMPciliatine  (cytosol)
   Genes: 1221537_._3_._peg_._533

Taurine and hypotaurine metabolism
1. ATP:acetate phosphotransferase (rxn00225_c), EC 2.7.2.1, 2.7.2.15
   ATP + Acetate ⇌ ADP + Acetylphosphate  (cytosol)
   Genes: 1221537_._3_._peg_._354
2. acetyl-CoA:phosphate acetyltransferase (rxn00173_c), EC 2.3.1.8
   Phosphate + Acetyl-CoA ⇌ CoA + Acetylphosphate  (cytosol)
   Genes: 1221537_._3_._peg_._704

pyruvate fermentation to opines
1. N-(D-1-carboxyethyl)-beta-alanine:NAD+ oxidoreductase (beta-alanine-forming) (rxn00655_c), EC 1.5.1.26
   H2O + NAD + beta-Alanopine ⇌ NADH + Pyruvate + H+ + beta-Alanine  (cytosol)
   Genes: 1221537_._3_._peg_._21

Phenylalanine metabolism
1. acetaldehyde:NAD+ oxidoreductase (CoA-acetylating) (rxn00171_c), EC 1.2.1.10
   NAD + CoA + Acetaldehyde ⇌ NADH + Acetyl-CoA + H+  (cytosol)
   Genes: 1221537_._3_._peg_._657
2. (S)-3-hydroxyacyl-CoA:NAD+ oxidoreductase (rxn04750_c), EC 1.1.1.157, 1.1.1.35
   NAD + 4 H+ + (3S)-3-Hydroxyadipyl-CoA ⇌ NADH + 3-Oxoadipyl-CoA  (cytosol)
   Genes: 1221537_._3_._peg_._132 or 1221537_._3_._peg_._132

Steroid biosynthesis
1. rxn07312 (rxn07312_c), EC 2.1.1.41
   S-Adenosyl-L-methionine + Cycloartenol ⇌ S-Adenosyl-homocysteine + H+ + 24-Methylenecycloartanol  (cytosol)
   Genes: 1221537_._3_._peg_._20
2. S-Adenosyl-L-methionine:zymosterol C-methyltransferase (rxn03063_c), EC 2.1.1.41
   S-Adenosyl-L-methionine + Zymosterol ⇌ S-Adenosyl-homocysteine + H+ + Fecosterol  (cytosol)
   Genes: 1221537_._3_._peg_._20

Sphingolipid metabolism
1. Sphingomyelin cholinephosphohydrolase (rxn01844_c), EC 3.1.4.12
   H2O + Sphingomyelin ⇌ H+ + Ceramide + Phosphocholine  (cytosol)
   Genes: 1221537_._3_._peg_._866 or 1221537_._3_._peg_._89

fructan biosynthesis
1. sucrose:sucrose 1'-beta-D-fructosyltransferase (rxn00012_c), EC 2.4.1.99
   2 Sucrose ⇌ D-Glucose + 1F-beta-D-Fructosylsucrose  (cytosol)
   Genes: 1221537_._3_._peg_._1220

citrate lyase activation
1. ATP:3'-dephospho-CoA 5-triphosphoribosyltransferase (rxn09320_c), EC 2.4.2.52, 2.7.8.25
   ATP + Dephospho-CoA ⇌ Adenine + 2'-(5''-triphosphoribosyl)-3'-dephospho-CoA  (cytosol)
   Genes: 1221537_._3_._peg_._283

Clavulanic acid biosynthesis
1. rxn03762 (rxn03762_c), EC 2.5.1.66
   L-Arginine + Glyceraldehyde3-phosphate ⇌ Phosphate + H+ + L-N2-(2-Carboxyethyl)arginine  (cytosol)
   Genes: 1221537_._3_._peg_._1122 or 1221537_._3_._peg_._293

Riboflavin metabolism
1. ATP:riboflavin 5'-phosphotransferase (rxn00392_c), EC 2.7.1.26
   ATP + Riboflavin ⇌ ADP + FMN + H+  (cytosol)
   Genes: 1221537_._3_._peg_._1029 and 1221537_._3_._peg_._1029
2. ATP:FMN adenylyltransferase (rxn00122_c), EC 2.7.7.2
   ATP + FMN → PPi + FAD  (cytosol)
   Genes: 1221537_._3_._peg_._1029 and 1221537_._3_._peg_._1029

Carbon fixation in photosynthetic organisms
1. Sedoheptulose 1,7-bisphosphate D-glyceraldehyde-3-phosphate-lyase (rxn01334_c), EC 4.1.2.-, 4.1.2.13
   Sedoheptulose 1,7-bisphosphate ⇌ Glycerone-phosphate + D-Erythrose4-phosphate  (cytosol)
   Genes: 1221537_._3_._peg_._249
2. D-fructose-6-phosphate D-erythrose-4-phosphate-lyase (adding phosphate; acetyl-phosphate-forming) (rxn00548_c), EC 4.1.2.22
   Phosphate + D-fructose-6-phosphate → H2O + Acetylphosphate + D-Erythrose4-phosphate  (cytosol)
   Genes: 1221537_._3_._peg_._103

acetyl-CoA fermentation to butanoate II
1. (S)-3-Hydroxybutanoyl-CoA:NADP+ oxidoreductase (rxn03861_c), EC 1.1.1.157, 1.1.1.36
   NADP + 3-Hydroxybutanoyl-CoA ⇌ NADPH + 2 H+ + Acetoacetyl-CoA  (cytosol)
   Genes: 1221537_._3_._peg_._132

Synthesis and degradation of ketone bodies
1. acetyl-CoA:acetoacetyl-CoA C-acetyltransferase (thioester-hydrolysing, carboxymethyl-forming) (rxn01454_c), EC 2.3.3.10, 4.1.3.5
   H2O + Acetyl-CoA + Acetoacetyl-CoA → CoA + H+ + HMG-CoA  (cytosol)
   Genes: 1221537_._3_._peg_._1072

Ether lipid metabolism
1. rxn07261 (rxn07261_c), EC 2.7.8.1
   CMP + 2 H+ + Plasmenylethanolamine ⇌ CDPethanolamine + 1-Alkenyl-2-acylglycerol  (cytosol)
   Genes: 1221537_._3_._peg_._964
2. CDPethanolamine:1-alkyl-2-acylglycerol ethanolaminephosphotransferase (rxn07100_c), EC 2.7.8.1
   CDPethanolamine + 1-Alkyl-2-acylglycerol ⇌ CMP + 2 H+ + 1-Alkyl-2-acylglycerophosphoethanolamine  (cytosol)
   Genes: 1221537_._3_._peg_._964

succinoglycan biosynthesis
1. UDP galactose:undecaprenyl-phosphate galactose phosphotransferase (rxn01119_c), EC 2.7.8.6
   UDP-galactose + Undecaprenylphosphate ⇌ UMP + alpha-D-Galactosyl-diphosphoundecaprenol  (cytosol)
   Genes: 1221537_._3_._peg_._767

Polycyclic aromatic hydrocarbon degradation
1. rxn03921 (rxn03921_c), EC 1.2.1.-
   H2O + NAD + 1-Hydroxy-2-naphthaldehyde ⇌ NADH + 2 H+ + 1-Hydroxy-2-naphthoate  (cytosol)
   Genes: 1221537_._3_._peg_._600
2. 2-formylbenzoate:NAD+ oxidoreductase (rxn03915_c), EC 1.2.1.78
   H2O + NAD + o-Formylbenzoic acid ⇌ NADH + 2 H+ + Phthalate  (cytosol)
   Genes: 1221537_._3_._peg_._600

Lysine degradation
1. 6-Amino-2-oxohexanoate cyclation (rxn02916_c)
   2-Oxo-6-aminocaproate → H2O + H+ + delta1-Piperideine-2-carboxylate  (cytosol)
2. N2-(D-1-carboxylethyl)-L-lysine:NADP+ oxidoreductase (L-lysine-forming) (rxn00314_c), EC 1.5.1.16
   H2O + NADP + Lysopine ⇌ NADPH + Pyruvate + L-Lysine + H+  (cytosol)
   Genes: 1221537_._3_._peg_._370

Chloroalkane and chloroalkene degradation
1. trans-3-Chloro-2-propene-1-ol:NAD+ oxidoreductase (rxn14054_c), EC 1.1.1.1
   NAD + trans-3-Chloro-2-propene-1-ol ⇌ NADH + H+ + 3-Chloroallyl aldehyde  (cytosol)
   Genes: 1221537_._3_._peg_._41 or 1221537_._3_._peg_._657 or 1221537_._3_._peg_._658
2. cis-3-Chloro-2-propene-1-ol:NAD+ oxidoreductase (rxn14089_c), EC 1.1.1.1
   NAD + cis-3-Chloro-2-propene-1-ol ⇌ NADH + H+ + cis-3-Chloroallyl aldehyde  (cytosol)
   Genes: 1221537_._3_._peg_._41 or 1221537_._3_._peg_._657 or 1221537_._3_._peg_._658

Flavone and flavonol biosynthesis
1. S-Adenosyl-L-methionine:5,7,4'-trihydroxyflavone 4'-O-methyltransferase (rxn02548_c), EC 2.1.1.75
   S-Adenosyl-L-methionine + Apigenin ⇌ S-Adenosyl-homocysteine + H+ + Acacetin  (cytosol)
   Genes: 1221537_._3_._peg_._806

Histidine metabolism
1. N-Formyl-L-aspartate amidohydrolase (rxn00376_c), EC 3.5.1.15, 3.5.1.8
   H2O + N-Formyl-L-aspartate ⇌ L-Aspartate + Formate  (cytosol)
   Genes: 1221537_._3_._peg_._627
2. 5-Formiminotetrahydrofolate:L-glutamate N-formiminotransferase (rxn01641_c), EC 2.1.2.5
   L-Glutamate + 5-Formiminotetrahydrofolate ⇌ Tetrahydrofolate + N-Formimino-L-glutamate  (cytosol)
   Genes: 1221537_._3_._peg_._577

Streptomycin biosynthesis
1. ATP:streptomycin 6-phosphotransferase (rxn01593_c), EC 2.7.1.72
   ATP + Streptomycin ⇌ ADP + Streptomycin 6-phosphate  (cytosol)
   Genes: 1221537_._3_._peg_._1057 or 1221537_._3_._peg_._625
2. ATP:D-glucose 6-phosphotransferase (rxn00216_c), EC 2.7.1.1, 2.7.1.2
   ATP + D-Glucose ⇌ ADP + H+ + D-glucose-6-phosphate  (cytosol)
   Genes: 1221537_._3_._peg_._556

rubber biosynthesis
1. Farnesyl diphosphate:Isopentenyl diphosphate farnesyl cistransferase (rxn03843_c), EC 2.5.1.-
   Isopentenyldiphosphate + Farnesyldiphosphate → PPi + H+ + trans,trans,cis-Geranylgeranyl diphosphate  (cytosol)
   Genes: 1221537_._3_._peg_._1041

beta-Alanine metabolism
1. beta-alanyl-CoA ammonia-lyase (acryloyl-CoA-forming) (rxn02182_c), EC 4.3.1.6
   beta-Alanyl-CoA ⇌ NH3 + Acrylyl-CoA  (cytosol)
   Genes: 1221537_._3_._peg_._870

Nitrogen metabolism
1. ammonia:ferricytochrome-c oxidoreductase (rxn03978_c), EC 1.7.2.2
   2 H2O + NH3 + 6 Cytochrome c3+ → 8 H+ + Nitrite + 6 Cytochrome c2+  (cytosol)
2. nitrite:NADP+ oxidoreductase (rxn00572_c), EC 1.7.1.2, 1.7.1.3
   H2O + NADP + Nitrite ⇌ NADPH + H+ + Nitrate  (cytosol)
   Genes: 1221537_._3_._peg_._158

sophoraflavanone G biosynthesis
1. dimethylallyl-diphosphate:leachianone-G 2''-dimethylallyltransferase (rxn14090_c), EC 2.5.1.71
   DMAPP + Leachianone G ⇌ PPi + H+ + Sophoraflavanone G  (cytosol)
   Genes: 1221537_._3_._peg_._559

heterolactic fermentation
1. rxn11040 (rxn11040_c), EC 1.1.1.343, 1.1.1.44
   NAD + 6-Phospho-D-gluconate ⇌ NADH + CO2 + D-Ribulose5-phosphate  (cytosol)
   Genes: 1221537_._3_._peg_._737

Tryptophan metabolism
1. rxn03366 (rxn03366_c), EC 1.2.1.-
   H2O + NADP + 5-(2'-Formylethyl)-4,6-dihydroxypicolinate ⇌ NADPH + 2 H+ + 5-(2'-Carboxyethyl)-4,6-dihydroxypicolinate  (cytosol)
   Genes: 1221537_._3_._peg_._600
2. rxn03365 (rxn03365_c), EC 1.2.1.-
   H2O + NAD + 5-(2'-Formylethyl)-4,6-dihydroxypicolinate ⇌ NADH + 2 H+ + 5-(2'-Carboxyethyl)-4,6-dihydroxypicolinate  (cytosol)
   Genes: 1221537_._3_._peg_._600

ATP biosynthesis
1. F(1)-ATPase (rxn10042_c), EC 3.6.3.14, 7.1.2.2
   ADP [cytosol] + Phosphate [cytosol] + 4 H+ [extracellular] ⇌ H2O [cytosol] + ATP [cytosol] + 3 H+ [cytosol]
   Genes: 1221537_._3_._peg_._288 and 1221537_._3_._peg_._289 and 1221537_._3_._peg_._290 and 1221537_._3_._peg_._291

D-Alanine metabolism
1. alanine racemase (rxn00283_c), EC 5.1.1.1
   L-Alanine ⇌ D-Alanine  (cytosol)
   Genes: 1221537_._3_._peg_._1115 or 1221537_._3_._peg_._503
2. D-AlanineD-Alanine ligase (ADP-forming) (rxn00851_c), EC 6.3.2.4
   ATP + 2 D-Alanine → ADP + Phosphate + H+ + Ala-Ala  (cytosol)

Citrate cycle (TCA cycle)
1. (S)-malate hydro-lyase (fumarate-forming) (rxn00799_c), EC 4.2.1.2
   L-Malate ⇌ H2O + Fumarate  (cytosol)
   Genes: 1221537_._3_._peg_._854

Lipopolysaccharide biosynthesis
1. CTP:3-deoxy-D-manno-octulosonate cytidylyltransferase (rxn02405_c), EC 2.7.7.38
   CTP + KDO → PPi + H+ + CMP-KDO  (cytosol)
   Genes: 1221537_._3_._peg_._1040

superpathway of methylglyoxal degradation
1. D-lactate dehydrogenase (rxn08783_c), EC 1.1.-.-, 1.1.2.4, 1.1.5.-
   D-Lactate + Ubiquinone-8 → Pyruvate + Ubiquinol-8  (cytosol)
   Genes: 1221537_._3_._peg_._664 or 1221537_._3_._peg_._770

Toluene degradation
1. (3S)-3-Hydroxyacyl-CoA:NAD+ oxidoreductase (rxn03860_c), EC 1.1.1.35
   NAD + (Hydroxymethylphenyl)succinyl-CoA ⇌ NADH + H+ + Benzoylsuccinyl-CoA  (cytosol)
   Genes: 1221537_._3_._peg_._132

Cyanoamino acid metabolism
1. (Z)-phenylacetaldehyde-oxime hydro-lyase (rxn07454_c), EC 4.99.1.7
   (Z)-Phenylacetaldehyde oxime ⇌ H2O + Benzyl cyanide  (cytosol)
   Genes: 1221537_._3_._peg_._1115

Metabolism of xenobiotics by cytochrome P450
1. Trichloroethanol:NAD+ oxidoreductase (rxn04908_c), EC 1.1.1.1
   NADH + H+ + Chloral hydrate ⇌ H2O + NAD + Trichloroethanol  (cytosol)
   Genes: 1221537_._3_._peg_._41 or 1221537_._3_._peg_._657 or 1221537_._3_._peg_._658

Glycerolipid metabolism
1. ATP:glycerol 3-phosphotransferase (rxn00615_c), EC 2.7.1.30
   ATP + Glycerol ⇌ ADP + H+ + Glycerol-3-phosphate  (cytosol)
   Genes: 1221537_._3_._peg_._129 or 1221537_._3_._peg_._252
2. Glycerol:NAD+ oxidoreductase (rxn00763_c), EC 1.1.1.-, 1.1.1.1, 1.1.1.21
   NAD + Glycerol ⇌ NADH + H+ + D-Glyceraldehyde  (cytosol)
   Genes: 1221537_._3_._peg_._41 or 1221537_._3_._peg_._657 or 1221537_._3_._peg_._658

Ascorbate and aldarate metabolism
1. rxn07493 (rxn07493_c), EC 2.7.7.-, 2.7.7.69
   Phosphate + H+ + GDP-L-galactose ⇌ GDP + L-Galactose 1-phosphate  (cytosol)
   Genes: 1221537_._3_._peg_._18

Glycosphingolipid biosynthesis - ganglio series
1. CMP-N-acetylneuraminate:alpha-N-acetylneuraminyl-2,3-beta-D-galactoside alpha-2,8-N-acetylneuraminyltransferase (rxn06735_c), EC 2.4.99.8
   CMP-N-acetylneuraminate + GM3 ⇌ CMP + H+ + GD3  (cytosol)
   Genes: 1221537_._3_._peg_._570

L-methionine salvage from L-homocysteine
1. S-methylmethionine homocysteine transmethylase (rxn08703_c), EC 2.1.1.10
   Homocysteine + S-Methyl-L-methionine ⇌ 2 L-Methionine + H+  (cytosol)
   Genes: 1221537_._3_._peg_._415

L-lysine biosynthesis V
1. rxn04658 (rxn04658_c), EC 1.2.1.-
   NADPH + H+ + N2-Acetyl-L-aminoadipyl-delta-phosphate → NADP + Phosphate + N2-Acetyl-L-aminoadipate semialdehyde  (cytosol)
   Genes: 1221537_._3_._peg_._600

Drug metabolism - other enzymes
1. 5'-deoxy-5-fluorocytidine aminohydrolase (rxn11749_c), EC 3.5.4.5
   H2O + H+ + 5'-Deoxy-5-fluorocytidine ⇌ NH3 + Doxifluridine  (cytosol)
   Genes: 1221537_._3_._peg_._567

C5-Branched dibasic acid metabolism
1. methyloxaloacetate carboxy-lyase (2-oxobutanoate-forming) (rxn00736_c), EC 4.1.1.3
   CO2 + 2-Oxobutyrate ⇌ H+ + Methyloxaloacetate  (cytosol)
   Genes: 1221537_._3_._peg_._256

Tyrosine metabolism
1. 4-Hydroxyphenylpyruvate:oxygen oxidoreductase (decarboxylating) (rxn00033_c), EC 1.2.3.13
   O2 + 2 p-hydroxyphenylpyruvate ⇌ 2 CO2 + 2 4-Hydroxyphenylacetate  (cytosol)
   Genes: 1221537_._3_._peg_._1085
2. 3,4-Dihydroxyphenylethyleneglycol:NAD+ oxidoreductase (rxn03333_c), EC 1.1.1.1
   NAD + 3,4-Dihydroxyphenylethyleneglycol ⇌ NADH + H+ + 3,4-Dihydroxymandelaldehyde  (cytosol)
   Genes: 1221537_._3_._peg_._41 or 1221537_._3_._peg_._657 or 1221537_._3_._peg_._658

sedoheptulose bisphosphate bypass
1. ATP:Sedoheptulose 7-phosphate 1-phosphotransferase (rxn01343_c), EC 2.7.1.11
   ATP + Sedoheptulose7-phosphate ⇌ ADP + H+ + Sedoheptulose 1,7-bisphosphate  (cytosol)
   Genes: 1221537_._3_._peg_._1057 or 1221537_._3_._peg_._625

pyruvate fermentation to ethanol II
1. pyruvate carboxy-lyase (acetaldehyde-forming) (rxn00168_c), EC 4.1.1.1
   Pyruvate + H+ ⇌ CO2 + Acetaldehyde  (cytosol)
   Genes: 1221537_._3_._peg_._195 or 1221537_._3_._peg_._195

pentose phosphate pathway (oxidative branch) I
1. D-glucose-6-phosphate:NADP+ 1-oxidoreductase (rxn00604_c), EC 1.1.1.363, 1.1.1.49
   NADP + D-glucose-6-phosphate ⇌ NADPH + H+ + 6-phospho-D-glucono-1-5-lactone  (cytosol)
   Genes: 1221537_._3_._peg_._738

Folate biosynthesis
1. 7,8-dihydropteroate:L-glutamate ligase (ADP-forming) (rxn01603_c), EC 6.3.2.12, 6.3.2.17
   ATP + L-Glutamate + Dihydropteroate → ADP + Phosphate + H+ + Dihydrofolate  (cytosol)
   Genes: 1221537_._3_._peg_._310 and 1221537_._3_._peg_._310
2. Tetrahydrofolate:L-glutamate gamma-ligase (ADP-forming) (rxn00689_c), EC 6.3.2.17
   ATP + L-Glutamate + Tetrahydrofolate → ADP + Phosphate + H+ + THF-L-glutamate  (cytosol)
   Genes: 1221537_._3_._peg_._310 and 1221537_._3_._peg_._310

superpathway of chorismate metabolism
1. 1,4-dihydroxy-2-naphthoate octaprenyltransferase (rxn08333_c), EC 2.5.1.74
   1-4-Dihydroxy-2-naphthoate + Farnesylfarnesylgeraniol → CO2 + PPi + 2-Demethylmenaquinol 8  (cytosol)
2. S-adenosylmethione:2-demthylmenaquinole methyltransferase (menaquinone 8) (rxn08130_c), EC 2.1.1.163
   S-Adenosyl-L-methionine + 2-Demethylmenaquinol 8 → S-Adenosyl-homocysteine + H+ + Menaquinol 8  (cytosol)

poly(ribitol phosphate) wall teichoic acid biosynthesis I (B. subtilis)
1. UDP-N-acetyl-D-mannosamine:N-acetyl-beta-D-glucosaminyldiphosphoundecaprenol beta-1,4-N-acetylmannosaminyltransferase (rxn03852_c), EC 2.4.1.187
   UDP-N-acetyl-D-mannosamine + Undecaprenyl diphospho N-acetyl-glucosamine → UDP + N-Acetyl-beta-D-mannosaminyl-1,4-N-acetyl-D- glucosaminyldiphosphoundecaprenol  (cytosol)

L-leucine degradation I
1. 4-methyl-2-oxopentanoate:NAD+ oxidoreductase (CoA-mehtylpropanoylating) (rxn01207_c), EC 1.2.1.25
   NAD + CoA + 4MOP → NADH + CO2 + Isovaleryl-CoA  (cytosol)

L-isoleucine degradation I
1. (S)-3-methyl-2-oxopentanoate:NAD+ 2-oxidoreductase (CoA-methylbutanoylating) (rxn02269_c), EC 1.2.1.-, 1.2.1.25
   NAD + CoA + 3MOP → NADH + CO2 + 2-Methylbutyryl-CoA  (cytosol)

enterobacterial common antigen biosynthesis
1. UDP-N-acetyl-D-glucosamine:undecaprenyl-phosphate N-acetyl-D-glucosamine phosphotransferase (rxn08040_c), EC 2.7.8.33
   UDP-N-acetylglucosamine + Undecaprenylphosphate → UMP + Undecaprenyl diphospho N-acetyl-glucosamine  (cytosol)

Glyoxylate and dicarboxylate metabolism
1. Formate:NAD+ oxidoreductase (rxn00371_c), EC 1.17.1.9, 1.2.1.2
   NAD + Formate → NADH + CO2  (cytosol)